Pentose phosphate pathway in Escherichia coli FDA507
Subsystem of AGORA2 Escherichia coli FDA507, a genome-scale metabolic model of Escherichia coli FDA507, version 2.01. It holds 27 reactions and 36 genes.

- 5-Dehydro-D-gluconate + H+ + NADPH ⇌ D-gluconate + NADP+ in the cytosol. 5-dehydro-D-gluconate reductase (EC 1.1.1.69), no gene assigned.
- ATP + D-gluconate → 6-Phospho-D-gluconate + ADP + H+ in the cytosol. gluconokinase (EC 2.7.1.12), encoded by (WP_000108330.1 or BD37_RS05085) or (BD37_RS05085 or WP_000108330.1).
- 6-Phospho-D-gluconate → 2-Dehydro-3-deoxy-D-gluconate 6-phosphate + H2O in the cytosol. 6-phosphogluconate dehydratase (EC 4.2.1.12), encoded by 1005472.3.2561_2.peg.
- 2-Dehydro-3-deoxy-D-gluconate 6-phosphate → Glyceraldehyde 3-phosphate + Pyruvate in the cytosol. 2-dehydro-3-deoxy-phosphogluconate aldolase (EC 4.1.2.14), no gene assigned.
- 2-deoxy-D-ribose 5-phosphate(2-) ⇌ Acetaldehyde + Glyceraldehyde 3-phosphate in the cytosol. 2-Deoxy-D-ribose-5-phosphate acetaldehyde-lyase (EC 4.1.2.4), encoded by BD37_RS00170.
- Glyceraldehyde 3-phosphate + Sedoheptulose 7-phosphate ⇌ D-Erythrose 4-phosphate + D-Fructose 6-phosphate in the cytosol. Transaldolase (EC 2.2.1.2), encoded by 1005472.3.3335_41.peg or 1005472.3.5444_41.peg.
- Sedoheptulose 1,7-bisphosphate ⇌ Dihydroxyacetone phosphate + D-Erythrose 4-phosphate in the cytosol. Sedoheptulose 1,7-bisphosphate D-glyceraldehyde-3-phosphate-lyase (EC 4.1.2.13), encoded by (BD37_RS07435 or BD37_RS30985) or BD37_RS11690 or WP_000440775.1.
- D-Erythrose 4-phosphate + D-xylulose 5-phosphate(2-) ⇌ D-Fructose 6-phosphate + Glyceraldehyde 3-phosphate in the cytosol. Transketolase (EC 2.2.1.1), encoded by 1005472.3.3336_42.peg or 1005472.3.3849_42.peg.
- H+ + Thiamine diphosphate + D-xylulose 5-phosphate(2-) ⇌ alpha,beta-Dihydroxyethyl-ThDP + Glyceraldehyde 3-phosphate in the cytosol. D-xylulose-5-phosphate:thiamin diphosphate glycolaldehydetransferase, encoded by WP_000006821.1.
- alpha-D-Ribose 5-phosphate + D-xylulose 5-phosphate(2-) ⇌ Glyceraldehyde 3-phosphate + Sedoheptulose 7-phosphate in the cytosol. Transketolase (EC 2.2.1.1), encoded by 1005472.3.3336_42.peg or 1005472.3.3849_42.peg.
- ATP + Sedoheptulose 7-phosphate → ADP + H+ + Sedoheptulose 1,7-bisphosphate in the cytosol. ATPSedoheptulose 7-phosphate 1-phosphotransferase (EC 2.7.1.11), encoded by BD37_RS02390.
- 6-Phospho-D-gluconate + NADP+ → CO2 + NADPH + D-ribulose 5-phosphate(2-) in the cytosol. Phosphogluconate Dehydrogenase (EC 1.1.1.351, 1.1.1.44), encoded by 1005472.3.2815_18.peg.
- D-ribulose 5-phosphate(2-) ⇌ D-xylulose 5-phosphate(2-) in the cytosol. Ribulose 5-Phosphate 3-Epimerase (EC 5.1.3.1), encoded by WP_000816280.1 or BD37_RS05360.
- alpha-D-Ribose 5-phosphate ⇌ D-ribulose 5-phosphate(2-) in the cytosol. Ribose-5-Phosphate Isomerase (EC 5.3.1.6), no gene assigned.
- ATP + 2-deoxy-D-ribose → 2-deoxy-D-ribose 5-phosphate(2-) + ADP + H+ in the cytosol. Deoxyribokinase (EC 2.7.1.15), encoded by WP_001300603.1 or WP_000621641.1 or BD37_RS03165.
- 2-Deoxy-D-ribose 1-phosphate ⇌ 2-deoxy-D-ribose 5-phosphate(2-) in the cytosol. 2-Deoxy-D-Ribose 1-Phosphate 1, 5-Phosphomutase Ec:5.4.2.7, encoded by (BD37_RS00160 or WP_000816471.1) or BD37_RS01215.
- D-Glucose 6-phosphate + NADP+ → 6-phospho-D-glucono-1,5-lactone + H+ + NADPH in the cytosol. glucose 6-phosphate dehydrogenase, encoded by BD37_RS13140 or WP_000301737.1.
- 6-phospho-D-glucono-1,5-lactone + H2O → 6-Phospho-D-gluconate + H+ in the cytosol. 6-Phosphogluconolactonase (EC 3.1.1.31), encoded by 1005472.3.904_32.peg.
- D-glucose [periplasm] + H2O [periplasm] + Ubiquinone-8 [cytosol] → D-gluconate [periplasm] + H+ [periplasm] + Ubiquinol-8 [cytosol]. Glucose dehydrogenase (ubiquinone-8 as acceptor), periplasmatic, no gene assigned.
- Sedoheptulose + ATP ⇌ Sedoheptulose 1-phosphate + ADP + H+ in the cytosol. ATP:Sedoheptulose 1-Phosphotransferase (EC 2.7.1.3), encoded by BD37_RS02090.
- 5-Dehydro-D-gluconate + H+ + NADH ⇌ L-Idonate + NAD+ in the cytosol. L-idonate 5-dehydrogenase (EC 1.1.1.264), no gene assigned.
- alpha-D-Ribose 1-phosphate ⇌ alpha-D-Ribose 5-phosphate in the cytosol. Phosphopentomutase (EC 5.4.2.-, 5.4.2.2, 5.4.2.7), encoded by (BD37_RS00160 or WP_000816471.1) or (WP_000775783.1 or BD37_RS15915) or BD37_RS01215.
- ATP + alpha-D-Ribose 5-phosphate ⇌ AMP + H+ + 5-Phospho-alpha-D-ribose 1-diphosphate in the cytosol. Phosphoribosylpyrophosphate Synthetase (EC 2.7.6.1), encoded by WP_001298109.1 or BD37_RS16890.
- ATP + D-ribose → ADP + H+ + alpha-D-Ribose 5-phosphate in the cytosol. Ribokinase (EC 2.7.1.15), encoded by BD37_RS03165 or WP_000621641.1 or WP_001300603.1.
- ATP + D-ribulose → ADP + H+ + D-ribulose 5-phosphate(2-) in the cytosol. D-Ribulokinase (EC 2.7.1.47), encoded by (BD37_RS24495 or WP_000951872.1) or (BD37_RS11655 or WP_001195634.1).
- ATP + L-Ribulose → ADP + H+ + L-Ribulose 5-phosphate in the cytosol. L-ribulokinase (L-ribulose) (EC 2.7.1.16), encoded by WP_000951872.1 or BD37_RS24495.
- ATP + D-xylulose → ADP + H+ + D-xylulose 5-phosphate(2-) in the cytosol. Xylulokinase (EC 2.7.1.17), encoded by BD37_RS04265.

Genes: WP_001300603.1, WP_000621641.1, BD37_RS03165, BD37_RS00170, 1005472.3.2561_2.peg, BD37_RS07435, BD37_RS30985, BD37_RS11690, WP_000440775.1, BD37_RS13140, WP_000301737.1, 1005472.3.2815_18.peg, WP_000108330.1, BD37_RS05085, BD37_RS02090, BD37_RS02390, 1005472.3.904_32.peg, BD37_RS00160, WP_000816471.1, WP_000775783.1, BD37_RS15915, BD37_RS01215, WP_001298109.1, BD37_RS16890, BD37_RS24495, WP_000951872.1, BD37_RS11655, WP_001195634.1, WP_000816280.1, BD37_RS05360, 1005472.3.3335_41.peg, 1005472.3.5444_41.peg, WP_000006821.1, 1005472.3.3336_42.peg, 1005472.3.3849_42.peg, BD37_RS04265